D-Alanine metabolism in Bordetella parapertussis Bpp5
Subsystem of KBase model GCF_000317935.1, a genome-scale metabolic model of Bordetella parapertussis Bpp5. It holds 3 reactions and 4 genes.
The model file names no subsystems; reactions are grouped by the subsystem or pathway that their identifiers have in BiGG, VMH, KEGG or MetaCyc, so a group may be only a fragment of its pathway.

1. alanine racemase, EC 5.1.1.1
   L-Alanine ⇌ D-Alanine  (cytosol)
   Genes: BN117_1406 and BN117_3024

2. D-Alanine:2-oxoglutarate aminotransferase, EC 2.6.1.21
   2-Oxoglutarate + D-Alanine ⇌ Pyruvate + D-Glutamate  (cytosol)
   Genes: BN117_0327 and BN117_0166

3. D-AlanineD-Alanine ligase (ADP-forming), EC 6.3.2.4
   ATP + 2 D-Alanine → ADP + Phosphate + H+ + Ala-Ala  (cytosol)